Propanoate metabolism in Bifidobacterium bifidum LMG 13195
Subsystem of AGORA2 Bifidobacterium bifidum LMG 13195, a genome-scale metabolic model of Bifidobacterium bifidum LMG 13195, version 2.01. It holds 9 reactions and 19 genes.

- 2-Hydroxybutyrate + NAD+ ⇌ 2-Oxobutanoate + H+ + NADH in the cytosol. 2-Hydroxybutyrate:NAD+ Oxidoreductase (EC 1.1.1.27), encoded by LMG13195_RS05285 or LMG13195_RS07830 or WP_003817492.1 or WP_003818208.1.
- 2-Oxobutanoate + CoA → Formate + Propanoyl-CoA in the cytosol. 2-Oxobutanoate formate lyase (EC 2.3.1.54), encoded by LMG13195_RS08850.
- choloyl-CoA(4-) + Propanoyl-CoA ⇌ 3alpha,7alpha,12alpha-trihydroxy-24-oxo-5beta-cholestan-26-oyl-CoA(4-) + CoA in the cytosol. Propanoyl-CoA:acetyl-CoA C-acyltransferase, encoded by LMG13195_RS00230.
- phosphate + Propanoyl-CoA → CoA + Propanoyl phosphate in the cytosol. Phosphate acetyltransferase (EC 2.3.1.8), encoded by LMG13195_RS06450 or WP_003815586.1.
- ADP + Propanoyl phosphate ⇌ ATP + Propionate in the cytosol. Propionate kinase (EC 2.7.2.1), encoded by WP_003812773.1 or LMG13195_RS06445.
- (S)-methylmalonyl-CoA(5-) + Pyruvate ⇌ Oxaloacetate + Propanoyl-CoA in the cytosol. S 2 Methyl 3 oxopropanoyl CoA pyruvate carboxyltransferase, encoded by WP_003816671.1 or LMG13195_RS07360.
- Malonyl-CoA + Pyruvate ⇌ Acetyl-CoA + Oxaloacetate in the cytosol. Malonyl CoA pyruvate carboxytransferase, encoded by LMG13195_RS07360 or WP_003816671.1.
- Acetoacetate + ATP + CoA → Acetoacetyl-CoA + AMP + Diphosphate in the cytosol. Acetoacetyl Coenzyme A:Acetate Coa-Transferase (EC 6.2.1.16), encoded by unknown gene and (LMG13195_RS04305 or LMG13195_RS03950 or LMG13195_RS08010 or WP_022173550.1 or LMG13195_RS06840).
- CoA + 3-oxopropanoate + NADP+ ⇌ H+ + Malonyl-CoA + NADPH in the cytosol. 3-Oxopropanoate:NADP+ oxidoreductase (decarboxylating, CoA-acetylating), encoded by WP_003816089.1 or LMG13195_RS01990.

Genes: LMG13195_RS05285, LMG13195_RS07830, WP_003817492.1, WP_003818208.1, LMG13195_RS04305, LMG13195_RS03950, LMG13195_RS08010, WP_022173550.1, LMG13195_RS06840, LMG13195_RS07360, WP_003816671.1, WP_003816089.1, LMG13195_RS01990, LMG13195_RS08850, WP_003812773.1, LMG13195_RS06445, LMG13195_RS00230, LMG13195_RS06450, WP_003815586.1